Folate Metabolism in an organism or community that the file does not name
Subsystem of lane122s000518_bin.1.p (franciscozorrilla/soil_auxo), a genome-scale metabolic model of an organism or community that the file does not name. It holds 4 reactions and 5 genes.
The model file names no subsystems; reactions are grouped by the subsystem or pathway that their identifiers have in BiGG, VMH, KEGG or MetaCyc, so a group may be only a fragment of its pathway.

- 5-Formyltetrahydrofolate + ATP => ADP + 5,10-Methenyltetrahydrofolate + Phosphate in the cytosol. 5 formethyltetrahydrofolate cyclo ligase (EC 6.3.3.2), encoded by NODE_1_length_588375_cov_128_804852_38.
- ATP + Formate + 5,6,7,8-Tetrahydrofolate => 10-Formyltetrahydrofolate + ADP + Phosphate in the cytosol. Formate-tetrahydrofolate ligase (EC 6.3.4.3), encoded by NODE_12_length_177229_cov_134_283711_73.
- Glycolaldehyde + H2O + NAD+ => Glycolate + 2 H+ + NADH in the cytosol. Glycolaldehyde dehydrogenase (EC 1.2.1.21), encoded by NODE_15_length_143756_cov_121_829537_119.
- Glycine + NAD+ + 5,6,7,8-Tetrahydrofolate => CO2 + 5,10-Methylenetetrahydrofolate + NADH + Ammonium in the cytosol. Glycine Cleavage System (EC 1.4.4.2, 1.8.1.4, 2.1.2.10), encoded by NODE_14_length_144254_cov_135_226811_70 or NODE_9_length_190118_cov_125_952295_159.

Genes: NODE_1_length_588375_cov_128_804852_38, NODE_12_length_177229_cov_134_283711_73, NODE_15_length_143756_cov_121_829537_119, NODE_14_length_144254_cov_135_226811_70, NODE_9_length_190118_cov_125_952295_159